Model Exported from COBRA Toolbox (chan-csu/Reinforcement_Learning_Modeling): Murein Recycling
Organism: Escherichia coli str. K-12 substr. MG1655
38 reactions and 29 genes.

1. D-alanine-D-alanine dipeptidase, EC 3.4.13.22
   D-Alanyl-D-alanine + H2O => 2 D-Alanine  (cytoplasm)
   Genes: ddpX [b1488]

2. Murein L,D-endopeptidase (murein3px3p) (periplasm)
   H2O + Two disacharide linked murein units, tripeptide crosslinked tripeptide (A2pm->A2pm) (middle of chain) => Two linked disacharide tripeptide murein units (uncrosslinked, middle of chain)  (periplasm)

3. Murein lytic transglycosylase (murein3p3p) (periplasm)
   Two linked disacharide tripeptide murein units (uncrosslinked, middle of chain) => 2 N-Acetyl-D-glucosamine(anhydrous)N-Acetylmuramyl-tripeptide  (periplasm)
   Genes: emtA [b1193] or mltC [b2963] or mltF [b2558] or slt [b4392] or mltA [b2813] or mltB [b2701]

4. N-Acetyl-D-glucosamine(anhydrous)N-Acetylmuramyl-tripeptide amidase (periplasm)
   N-Acetyl-D-glucosamine(anhydrous)N-Acetylmuramyl-tripeptide + H2O => L-alanine-D-glutamate-meso-2,6-diaminoheptanedioate + N-Acetyl-D-glucosamine(anhydrous)N-Acetylmuramic acid  (periplasm)
   Genes: amiA [b2435] or amiC [b2817] or amiB [b4169]

5. Tripeptide (LalaDgluMdap) transport via ABC system (periplasm)
   ATP [cytoplasm] + H2O [cytoplasm] + L-alanine-D-glutamate-meso-2,6-diaminoheptanedioate [periplasm] => L-alanine-D-glutamate-meso-2,6-diaminoheptanedioate [cytoplasm] + ADP [cytoplasm] + H+ [cytoplasm] + Phosphate [cytoplasm]
   Genes: mppA [b1329] and oppB [b1244] and oppC [b1245] and oppD [b1246] and oppF [b1247]

6. L-alanyl-gamma-D-glutamyl-meso-diaminopimelate hydrolase
   L-alanine-D-glutamate-meso-2,6-diaminoheptanedioate + H2O => L-alanine-D-glutamate + Meso-2,6-Diaminoheptanedioate  (cytoplasm)
   Genes: mpaA [b1326]

7. L-alanyl-gamma-glutamate epimerase, EC 5.1.1.20
   L-alanine-D-glutamate <=> L-alanine-L-glutamate  (cytoplasm)
   Genes: ycjG [b1325]

8. L-alanyl-gamma-L-glutamate peptidase, EC 3.4.13.18
   L-alanine-L-glutamate + H2O => L-Alanine + L-Glutamate  (cytoplasm)
   Genes: pepD [b0237]

9. UDP-N-acetylmuramate:L-alanyl-gamma-D-glutamyl-meso-diaminopimelate ligase
   L-alanine-D-glutamate-meso-2,6-diaminoheptanedioate + ATP + UDP-N-acetylmuramate => ADP + H+ + Phosphate + UDP-N-acetylmuramoyl-L-alanyl-D-gamma-glutamyl-meso-2,6-diaminopimelate  (cytoplasm)
   Genes: mpl [b4233]

10. GlcNAc-anhMurNAc transport in via proton symport (periplasm)
   N-Acetyl-D-glucosamine(anhydrous)N-Acetylmuramic acid [periplasm] + H+ [periplasm] => N-Acetyl-D-glucosamine(anhydrous)N-Acetylmuramic acid [cytoplasm] + H+ [cytoplasm]
   Genes: ampG [b0433]

11. N-Acetyl-D-glucosamine(anhydrous)N-Acetylmuramyl beta -1,4-N-acetylglucosaminidase
   N-Acetyl-D-glucosamine(anhydrous)N-Acetylmuramic acid + H2O => N-Acetyl-D-glucosamine + 1,6-anhydrous-N-Acetylmuramate  (cytoplasm)
   Genes: nagZ [b1107]

12. N-acetylglucosamine kinase, EC 2.7.1.59
   N-Acetyl-D-glucosamine + ATP => N-Acetyl-D-glucosamine 6-phosphate + ADP + H+  (cytoplasm)
   Genes: nagK [b1119]

13. 1,6-anhydrous-N-Acetylmuramate kinase
   1,6-anhydrous-N-Acetylmuramate + ATP + H2O => N-acetylmuramate 6-phosphate + ADP + H+  (cytoplasm)
   Genes: anmK [b1640]

14. GlcNAc-anhMurNAc tripeptide transport in via proton symport (periplasm)
   N-Acetyl-D-glucosamine(anhydrous)N-Acetylmuramyl-tripeptide [periplasm] + H+ [periplasm] => N-Acetyl-D-glucosamine(anhydrous)N-Acetylmuramyl-tripeptide [cytoplasm] + H+ [cytoplasm]
   Genes: ampG [b0433]

15. N-Acetyl-D-glucosamine(anhydrous)N-Acetylmuramyl-tripeptide amidase
   N-Acetyl-D-glucosamine(anhydrous)N-Acetylmuramyl-tripeptide + H2O => L-alanine-D-glutamate-meso-2,6-diaminoheptanedioate + N-Acetyl-D-glucosamine(anhydrous)N-Acetylmuramic acid  (cytoplasm)
   Genes: ampD [b0110]

16. N-Acetyl-D-glucosamine(anhydrous)N-Acetylmuramyl-tripeptide beta -1,4-N-acetylglucosaminidase
   N-Acetyl-D-glucosamine(anhydrous)N-Acetylmuramyl-tripeptide + H2O => N-Acetyl-D-glucosamine + 1,6-anhydrous-N-Acetylmuramyl-tripeptide  (cytoplasm)
   Genes: nagZ [b1107]

17. Anhydrous-N-Acetylmuramyl-tripeptide amidase
   1,6-anhydrous-N-Acetylmuramyl-tripeptide + H2O => L-alanine-D-glutamate-meso-2,6-diaminoheptanedioate + 1,6-anhydrous-N-Acetylmuramate  (cytoplasm)
   Genes: ampD [b0110]

18. Murein D,D-endopeptidase (murein3px4p) (periplasm)
   H2O + Two disacharide linked murein units, tripeptide crosslinked tetrapeptide (A2pm->D-ala) (middle of chain) => Two linked disacharide tetrapeptide and tripeptide murein units (uncrosslinked, middle of chain)  (periplasm)
   Genes: dacB [b3182] or mepA [b2328] or pbpG [b2134]

19. Murein lytic transglycosylase (murein4p3p) (periplasm)
   Two linked disacharide tetrapeptide and tripeptide murein units (uncrosslinked, middle of chain) => N-Acetyl-D-glucosamine(anhydrous)N-Acetylmuramyl-tripeptide + N-Acetyl-D-glucosamine(anhydrous)N-Acetylmuramyl-tetrapeptide  (periplasm)
   Genes: emtA [b1193] or mltF [b2558] or mltC [b2963] or slt [b4392] or mltA [b2813] or mltB [b2701]

20. N-Acetyl-D-glucosamine(anhydrous)N-Acetylmuramyl-tetrapeptide L,D-carboxypeptidase (periplasmic)
   N-Acetyl-D-glucosamine(anhydrous)N-Acetylmuramyl-tetrapeptide + H2O => D-Alanine + N-Acetyl-D-glucosamine(anhydrous)N-Acetylmuramyl-tripeptide  (periplasm)

21. GlcNAc-anhMurNAc tetrapeptide transport in via proton symport (periplasm)
   N-Acetyl-D-glucosamine(anhydrous)N-Acetylmuramyl-tetrapeptide [periplasm] + H+ [periplasm] => N-Acetyl-D-glucosamine(anhydrous)N-Acetylmuramyl-tetrapeptide [cytoplasm] + H+ [cytoplasm]
   Genes: ampG [b0433]

22. N-Acetyl-D-glucosamine(anhydrous)N-Acetylmuramyl-tetrapeptide beta -1,4-N-acetylglucosaminidase
   N-Acetyl-D-glucosamine(anhydrous)N-Acetylmuramyl-tetrapeptide + H2O => N-Acetyl-D-glucosamine + 1,6-anhydrous-N-Acetylmuramyl-tetrapeptide  (cytoplasm)
   Genes: nagZ [b1107]

23. Anhydrous-N-Acetylmuramyl-tetrapeptide amidase
   1,6-anhydrous-N-Acetylmuramyl-tetrapeptide + H2O => L-alanine-D-glutamate-meso-2,6-diaminoheptanedioate-D-alanine + 1,6-anhydrous-N-Acetylmuramate  (cytoplasm)
   Genes: ampD [b0110]

24. Tetrapeptide L,D-carboxypeptidase
   L-alanine-D-glutamate-meso-2,6-diaminoheptanedioate-D-alanine + H2O => L-alanine-D-glutamate-meso-2,6-diaminoheptanedioate + D-Alanine  (cytoplasm)
   Genes: ldcA [b1192]

25. UDP-N-acetylmuramate:L-alanyl-gamma-D-glutamyl-meso-diaminopimelate-D-alanine ligase
   L-alanine-D-glutamate-meso-2,6-diaminoheptanedioate-D-alanine + ATP + UDP-N-acetylmuramate => ADP + H+ + Phosphate + UDP-N-acetylmuramoyl-L-alanyl-D-gamma-glutamyl-meso-2,6-diaminopimelate-D-alanine  (cytoplasm)
   Genes: mpl [b4233]

26. UDP-N-acetylmuramoyl-L-alanyl-D-gamma-glutamyl-meso-2,6-diaminopimelate-D-alanine L,D-carboxypeptidase
   H2O + UDP-N-acetylmuramoyl-L-alanyl-D-gamma-glutamyl-meso-2,6-diaminopimelate-D-alanine => D-Alanine + UDP-N-acetylmuramoyl-L-alanyl-D-gamma-glutamyl-meso-2,6-diaminopimelate  (cytoplasm)
   Genes: ldcA [b1192]

27. Anhydrous-N-Acetylmuramyl-tetrapeptide L,D-carboxypeptidase
   1,6-anhydrous-N-Acetylmuramyl-tetrapeptide + H2O => D-Alanine + 1,6-anhydrous-N-Acetylmuramyl-tripeptide  (cytoplasm)
   Genes: ldcA [b1192]

28. N-Acetyl-D-glucosamine(anhydrous)N-Acetylmuramyl-tetrapeptide amidase
   N-Acetyl-D-glucosamine(anhydrous)N-Acetylmuramyl-tetrapeptide + H2O => L-alanine-D-glutamate-meso-2,6-diaminoheptanedioate-D-alanine + N-Acetyl-D-glucosamine(anhydrous)N-Acetylmuramic acid  (cytoplasm)
   Genes: ampD [b0110]

29. N-Acetyl-D-glucosamine(anhydrous)N-Acetylmuramyl-tetrapeptide L,D-carboxypeptidase
   N-Acetyl-D-glucosamine(anhydrous)N-Acetylmuramyl-tetrapeptide + H2O => D-Alanine + N-Acetyl-D-glucosamine(anhydrous)N-Acetylmuramyl-tripeptide  (cytoplasm)
   Genes: ldcA [b1192]

30. N-Acetyl-D-glucosamine(anhydrous)N-Acetylmuramyl-tetrapeptide amidase (periplasm)
   N-Acetyl-D-glucosamine(anhydrous)N-Acetylmuramyl-tetrapeptide + H2O => L-alanine-D-glutamate-meso-2,6-diaminoheptanedioate-D-alanine + N-Acetyl-D-glucosamine(anhydrous)N-Acetylmuramic acid  (periplasm)
   Genes: amiA [b2435] or amiC [b2817] or amiB [b4169]

31. Tetrapeptide L,D-carboxypeptidase (periplasm)
   L-alanine-D-glutamate-meso-2,6-diaminoheptanedioate-D-alanine + H2O => L-alanine-D-glutamate-meso-2,6-diaminoheptanedioate + D-Alanine  (periplasm)

32. Tetrapeptide (LalaDgluMdapDala) transport via ABC system (periplasm)
   ATP [cytoplasm] + H2O [cytoplasm] + L-alanine-D-glutamate-meso-2,6-diaminoheptanedioate-D-alanine [periplasm] => L-alanine-D-glutamate-meso-2,6-diaminoheptanedioate-D-alanine [cytoplasm] + ADP [cytoplasm] + H+ [cytoplasm] + Phosphate [cytoplasm]
   Genes: oppA [b1243] and oppB [b1244] and oppC [b1245] and oppD [b1246] and oppF [b1247]

33. Murein L,D-endopeptidase (murein5px3p) (periplasm)
   H2O + Two disacharide linked murein units, pentapeptide corsslinked tripeptide (A2pm->A2pm) (middle of chain) => Two linked disacharide pentapeptide and tripeptide murein units (uncrosslinked, middle of chain)  (periplasm)

34. Murein D,D-endopeptidase (murein5px4p) (periplasm)
   H2O + Two disacharide linked murein units, pentapeptide crosslinked tetrapeptide (A2pm->D-ala) (middle of chain) => Two linked disacharide pentapeptide and tetrapeptide murein units (uncrosslinked, middle of chain)  (periplasm)
   Genes: dacB [b3182] or mepA [b2328] or pbpG [b2134]

35. Murein D,D-endopeptidase (murein4px4px4p) (periplasm)
   H2O + Three disacharide linked murein units (tetrapeptide crosslinked tetrapeptide (A2pm->D-ala) & tetrapeptide corsslinked tetrapeptide (A2pm->D-ala)) (middle of chain) => Three disacharide linked murein units (tetrapeptide crosslinked tetrapeptide (A2pm->D-ala), one uncrosslinked tetrapaptide) (middle of chain)  (periplasm)
   Genes: dacB [b3182] or mepA [b2328] or pbpG [b2134]

36. Murein lytic transglycosylase (murein4px4p4p) (periplasm)
   Three disacharide linked murein units (tetrapeptide crosslinked tetrapeptide (A2pm->D-ala), one uncrosslinked tetrapaptide) (middle of chain) => N-Acetyl-D-glucosamine(anhydrous)N-Acetylmuramyl-tetrapeptide + Two disacharide linked murein units, tetrapeptide corsslinked tetrapeptide (A2pm->D-ala) (middle of chain)  (periplasm)
   Genes: mltB [b2701] or emtA [b1193] or mltC [b2963] or mltF [b2558] or slt [b4392] or mltA [b2813]

37. Murein D,D-endopeptidase (murein4px4p) (periplasm)
   H2O + Two disacharide linked murein units, tetrapeptide corsslinked tetrapeptide (A2pm->D-ala) (middle of chain) => Two linked disacharide tetrapeptide murein units (uncrosslinked, middle of chain)  (periplasm)
   Genes: dacB [b3182] or mepA [b2328] or pbpG [b2134]

38. Murein lytic transglycosylase (murein4p4p) (periplasm)
   Two linked disacharide tetrapeptide murein units (uncrosslinked, middle of chain) => 2 N-Acetyl-D-glucosamine(anhydrous)N-Acetylmuramyl-tetrapeptide  (periplasm)
   Genes: mltF [b2558] or mltC [b2963] or slt [b4392] or mltA [b2813] or mltB [b2701] or emtA [b1193]